Carbon fixation in photosynthetic organisms - Chlamydia muridarum Nigg3 clone G28.38.1
KEGG pathway cmg00710
Organism: Chlamydia muridarum Nigg3 clone G28.38.1 (Prokaryotes > Bacteria > Chlamydiota > Chlamydia)
Genes are placed on KEGG's reference pathway by orthology. The organism may not use every step.
Class: Metabolism > Energy metabolism

[Reductive pentose phosphate cycle (Calvin cycle) (module M00165, partly present)]
(1) CO2 + D-Ribulose 1,5-bisphosphate => 3-Phospho-D-glycerate. Reaction R00024. No gene is listed for this step.
(2) 3-Phospho-D-glycerate => 3-Phospho-D-glyceroyl phosphate. ATP + 3-Phospho-D-glycerate <=> ADP + 3-Phospho-D-glyceroyl phosphate (R01512, EC 2.7.2.3). Catalysed by phosphoglycerate kinase: pgk (NC81_00345).
(3) 3-Phospho-D-glyceroyl phosphate => D-Glyceraldehyde 3-phosphate. D-Glyceraldehyde 3-phosphate + Orthophosphate + NAD+ <=> 3-Phospho-D-glyceroyl phosphate + NADH + H+ (R01061, EC 1.2.1.12). Catalysed by glyceraldehyde 3-phosphate dehydrogenase (phosphorylating): NC81_04020.
(4) D-Glyceraldehyde 3-phosphate <=> Glycerone phosphate (R01015, EC 5.3.1.1). Catalysed by triosephosphate isomerase (TIM): NC81_03060.
(5) D-Glyceraldehyde 3-phosphate + Glycerone phosphate => D-Fructose 1,6-bisphosphate. D-Fructose 1,6-bisphosphate <=> Glycerone phosphate + D-Glyceraldehyde 3-phosphate (R01068, EC 4.1.2.13). Catalysed by fructose-bisphosphate aldolase, class I: NC81_02450.
(6) D-Fructose 1,6-bisphosphate => D-Fructose 6-phosphate. Reaction R00762. No gene is listed for this step.
(7) D-Fructose 6-phosphate + D-Glyceraldehyde 3-phosphate <=> D-Erythrose 4-phosphate + D-Xylulose 5-phosphate (R01067, EC 2.2.1.1). Catalysed by transketolase: NC81_00690.
(8) D-Erythrose 4-phosphate + Glycerone phosphate => Sedoheptulose 1,7-bisphosphate. Sedoheptulose 1,7-bisphosphate <=> Glycerone phosphate + D-Erythrose 4-phosphate (R01829, EC 4.1.2.13). Catalysed by fructose-bisphosphate aldolase, class I: NC81_02450.
(9) From the product of step 7: D-Erythrose 4-phosphate + D-Fructose 6-phosphate => Sedoheptulose 7-phosphate + D-Glyceraldehyde 3-phosphate. Sedoheptulose 7-phosphate + D-Glyceraldehyde 3-phosphate <=> D-Erythrose 4-phosphate + D-Fructose 6-phosphate (R08575, EC 2.2.1.2). Catalysed by transaldolase: NC81_02965.
(10) From the product of step 8: Sedoheptulose 1,7-bisphosphate => Sedoheptulose 7-phosphate. Reaction R01845. No gene is listed for this step.
(11) Sedoheptulose 7-phosphate + D-Glyceraldehyde 3-phosphate <=> D-Ribose 5-phosphate + D-Xylulose 5-phosphate (R01641, EC 2.2.1.1). Catalysed by transketolase: NC81_00690.
(12) D-Ribose 5-phosphate <=> D-Ribulose 5-phosphate (R01056, EC 5.3.1.6). Catalysed by ribose 5-phosphate isomerase A: NC81_02435.
(13) From the product of step 11: D-Xylulose 5-phosphate => D-Ribulose 5-phosphate. D-Ribulose 5-phosphate <=> D-Xylulose 5-phosphate (R01529, EC 5.1.3.1). Catalysed by ribulose-phosphate 3-epimerase: NC81_01970.
(14) D-Ribulose 5-phosphate => D-Ribulose 1,5-bisphosphate. Reaction R01523. No gene is listed for this step.

[Further reactions]
- Oxaloacetate => (S)-Malate. (S)-Malate + NAD+ <=> Oxaloacetate + NADH + H+ (R00342, EC 1.1.1.37). Catalysed by malate dehydrogenase: NC81_03315.
